2-Oxocarboxylic acid metabolism - Klebsiella pneumoniae 32192
KEGG pathway kpne01210
Organism: Klebsiella pneumoniae 32192 (Prokaryotes > Bacteria > Enterobacteria > Klebsiella)
Projected from a reference pathway through KEGG orthologs, so not all of it need apply to this organism.
Class: Pathway map

Valine/isoleucine biosynthesis, pyruvate => valine / 2-oxobutanoate => isoleucine (module M00019, complete in this genome):
1) Pyruvate => (S)-2-Acetolactate. (S)-2-Acetolactate + CO2 <=> 2 Pyruvate (R00226, EC 2.2.1.6). Catalysed by acetolactate synthase I/II/III large subunit: KU54_000165, KU54_004290, KU54_005660, KU54_011140, KU54_022490, KU54_025785; acetolactate synthase I/III small subunit: KU54_000170, ilvH (KU54_022485); acetolactate synthase II small subunit: ilvM (KU54_025790).
2) (S)-2-Acetolactate <=> 3-Hydroxy-3-methyl-2-oxobutanoic acid (R05071, EC 1.1.1.86). Catalysed by ketol-acid reductoisomerase: KU54_025815.
3) 3-Hydroxy-3-methyl-2-oxobutanoic acid => (R)-2,3-Dihydroxy-3-methylbutanoate. (R)-2,3-Dihydroxy-3-methylbutanoate + NADP+ <=> 3-Hydroxy-3-methyl-2-oxobutanoic acid + NADPH + H+ (R04440, EC 1.1.1.86). Catalysed by ketol-acid reductoisomerase: KU54_025815.
  Alternative to steps 2-3: (S)-2-Acetolactate => (R)-2,3-Dihydroxy-3-methylbutanoate. (R)-2,3-Dihydroxy-3-methylbutanoate + NADP+ <=> (S)-2-Acetolactate + NADPH + H+ (R04439, EC 1.1.1.86). Catalysed by ketol-acid reductoisomerase: KU54_025815.
4) (R)-2,3-Dihydroxy-3-methylbutanoate => 3-Methyl-2-oxobutanoic acid. (R)-2,3-Dihydroxy-3-methylbutanoate <=> 3-Methyl-2-oxobutanoic acid + H2O (R04441, EC 4.2.1.9). Catalysed by dihydroxy-acid dehydratase: KU54_025800.
5) 3-Methyl-2-oxobutanoic acid <=> L-Valine. L-Valine + 2-Oxoglutarate <=> 3-Methyl-2-oxobutanoic acid + L-Glutamate (R01214, EC 2.6.1.42). Catalysed by branched-chain amino acid aminotransferase: KU54_025795.
6) New starting compound: 2-Oxobutanoate => (S)-2-Aceto-2-hydroxybutanoate. Pyruvate + 2-Oxobutanoate <=> (S)-2-Aceto-2-hydroxybutanoate + CO2 (R08648, EC 2.2.1.6). Catalysed by acetolactate synthase I/II/III large subunit: KU54_000165, KU54_004290, KU54_005660, KU54_011140, KU54_022490, KU54_025785; acetolactate synthase I/III small subunit: KU54_000170, ilvH; acetolactate synthase II small subunit: ilvM.
7) (S)-2-Aceto-2-hydroxybutanoate <=> (R)-3-Hydroxy-3-methyl-2-oxopentanoate (R05069, EC 1.1.1.86). Catalysed by ketol-acid reductoisomerase: KU54_025815.
8) (R)-3-Hydroxy-3-methyl-2-oxopentanoate => (R)-2,3-Dihydroxy-3-methylpentanoate. (R)-2,3-Dihydroxy-3-methylpentanoate + NADP+ <=> (R)-3-Hydroxy-3-methyl-2-oxopentanoate + NADPH + H+ (R05068, EC 1.1.1.86). Catalysed by ketol-acid reductoisomerase: KU54_025815.
9) (R)-2,3-Dihydroxy-3-methylpentanoate => (S)-3-Methyl-2-oxopentanoic acid. (R)-2,3-Dihydroxy-3-methylpentanoate <=> (S)-3-Methyl-2-oxopentanoic acid + H2O (R05070, EC 4.2.1.9). Catalysed by dihydroxy-acid dehydratase: KU54_025800.
10) (S)-3-Methyl-2-oxopentanoic acid <=> L-Isoleucine. L-Isoleucine + 2-Oxoglutarate <=> (S)-3-Methyl-2-oxopentanoic acid + L-Glutamate (R02199, EC 2.6.1.42). Catalysed by branched-chain amino acid aminotransferase: KU54_025795.

Citrate cycle, first carbon oxidation, oxaloacetate => 2-oxoglutarate (module M00010, complete in this genome):
1) Oxaloacetate + Acetyl-CoA => Citrate. Citrate + CoA <=> Acetyl-CoA + H2O + Oxaloacetate (R00351, EC 2.3.3.1). Catalysed by citrate synthase: gltA (KU54_018610), gltA (KU54_019955).
2) Citrate => Isocitrate. Citrate <=> cis-Aconitate + H2O (R01325, EC 4.2.1.3). Catalysed by aconitate hydratase: KU54_015300; aconitate hydratase 2 / 2-methylisocitrate dehydratase: KU54_022265. Then: Isocitrate <=> cis-Aconitate + H2O (R01900, EC 4.2.1.3). Catalysed by aconitate hydratase: KU54_015300; aconitate hydratase 2 / 2-methylisocitrate dehydratase: KU54_022265. Alternatively: Citrate <=> Isocitrate (R01324, EC 4.2.1.3). Catalysed by aconitate hydratase: KU54_015300; aconitate hydratase 2 / 2-methylisocitrate dehydratase: KU54_022265.
3) Isocitrate => 2-Oxoglutarate. Isocitrate + NADP+ <=> Oxalosuccinate + NADPH + H+ (R01899, EC 1.1.1.42). Catalysed by isocitrate dehydrogenase: KU54_016065. Then: Oxalosuccinate <=> 2-Oxoglutarate + CO2 (R00268, EC 1.1.1.42). Catalysed by isocitrate dehydrogenase: KU54_016065. Alternatively: Isocitrate + NADP+ <=> 2-Oxoglutarate + CO2 + NADPH + H+ (R00267, EC 1.1.1.42). Catalysed by isocitrate dehydrogenase: KU54_016065.

Ornithine biosynthesis, glutamate => ornithine (module M00028, complete in this genome):
1) L-Glutamate => N-Acetyl-L-glutamate. Acetyl-CoA + L-Glutamate <=> CoA + N-Acetyl-L-glutamate (R00259, EC 2.3.1.1). Catalysed by amino-acid N-acetyltransferase: KU54_004995.
2) N-Acetyl-L-glutamate => N-Acetyl-L-glutamate 5-phosphate. ATP + N-Acetyl-L-glutamate <=> ADP + N-Acetyl-L-glutamate 5-phosphate (R02649, EC 2.7.2.8). Catalysed by acetylglutamate kinase: KU54_026270.
3) N-Acetyl-L-glutamate 5-phosphate => N-Acetyl-L-glutamate 5-semialdehyde. N-Acetyl-L-glutamate 5-semialdehyde + Orthophosphate + NADP+ <=> N-Acetyl-L-glutamate 5-phosphate + NADPH + H+ (R03443, EC 1.2.1.38). Catalysed by N-acetyl-gamma-glutamyl-phosphate reductase: KU54_026275.
4) N-Acetyl-L-glutamate 5-semialdehyde => N-Acetylornithine. N-Acetylornithine + 2-Oxoglutarate <=> N-Acetyl-L-glutamate 5-semialdehyde + L-Glutamate (R02283, EC 2.6.1.11). Catalysed by acetylornithine/N-succinyldiaminopimelate aminotransferase: argD (KU54_001910).
5) N-Acetylornithine => L-Ornithine. N-Acetylornithine + H2O <=> Acetate + L-Ornithine (R00669, EC 3.5.1.16). Catalysed by acetylornithine deacetylase: KU54_026280.

Leucine biosynthesis, 2-oxoisovalerate => 2-oxoisocaproate (module M00432, complete in this genome):
1) 3-Methyl-2-oxobutanoic acid + Acetyl-CoA => alpha-Isopropylmalate. alpha-Isopropylmalate + CoA <=> Acetyl-CoA + 3-Methyl-2-oxobutanoic acid + H2O (R01213, EC 2.3.3.13). Catalysed by 2-isopropylmalate synthase: KU54_006020, KU54_022505.
2) alpha-Isopropylmalate => (2R,3S)-3-Isopropylmalate. alpha-Isopropylmalate <=> 2-Isopropylmaleate + H2O (R03968, EC 4.2.1.33). Catalysed by 3-isopropylmalate/(R)-2-methylmalate dehydratase large subunit: KU54_022515; 3-isopropylmalate/(R)-2-methylmalate dehydratase small subunit: leuD (KU54_022520). Then: (2R,3S)-3-Isopropylmalate <=> 2-Isopropylmaleate + H2O (R04001, EC 4.2.1.33). Catalysed by 3-isopropylmalate/(R)-2-methylmalate dehydratase large subunit: KU54_022515; 3-isopropylmalate/(R)-2-methylmalate dehydratase small subunit: leuD.
3) (2R,3S)-3-Isopropylmalate => 4-Methyl-2-oxopentanoate. (2R,3S)-3-Isopropylmalate + NAD+ <=> (2S)-2-Isopropyl-3-oxosuccinate + NADH + H+ (R04426, EC 1.1.1.85). Catalysed by 3-isopropylmalate dehydrogenase: KU54_022510. Then: 4-Methyl-2-oxopentanoate + CO2 <=> (2S)-2-Isopropyl-3-oxosuccinate (R01652). Non-enzymatic.

Pyruvate oxidation, pyruvate => acetyl-CoA (module M00307, complete in this genome):
1) Pyruvate + Thiamin diphosphate => 2-(alpha-Hydroxyethyl)thiamine diphosphate. Pyruvate + Thiamin diphosphate <=> 2-(alpha-Hydroxyethyl)thiamine diphosphate + CO2 (R00014, EC 1.2.4.1, 2.2.1.6). Catalysed by pyruvate dehydrogenase E1 component: aceE (KU54_022300); acetolactate synthase I/II/III large subunit: KU54_000165, KU54_004290, KU54_005660, KU54_011140, KU54_022490, KU54_025785; acetolactate synthase I/III small subunit: KU54_000170, ilvH; acetolactate synthase II small subunit: ilvM.
2) 2-(alpha-Hydroxyethyl)thiamine diphosphate + Enzyme N6-(lipoyl)lysine <=> [Dihydrolipoyllysine-residue acetyltransferase] S-acetyldihydrolipoyllysine + Thiamin diphosphate (R03270, EC 1.2.4.1). Catalysed by pyruvate dehydrogenase E1 component: aceE.
3) [Dihydrolipoyllysine-residue acetyltransferase] S-acetyldihydrolipoyllysine => Acetyl-CoA + Enzyme N6-(dihydrolipoyl)lysine. Acetyl-CoA + Enzyme N6-(dihydrolipoyl)lysine <=> CoA + [Dihydrolipoyllysine-residue acetyltransferase] S-acetyldihydrolipoyllysine (R02569, EC 2.3.1.12). Catalysed by pyruvate dehydrogenase E2 component (dihydrolipoyllysine-residue acetyltransferase): KU54_021490, aceF (KU54_022295).
  Alternative to steps 1-3: Pyruvate => Acetyl-CoA. Pyruvate + CoA + NAD+ <=> Acetyl-CoA + CO2 + NADH + H+ (R00209, EC 1.2.1.104). Catalysed by pyruvate dehydrogenase E1 component: aceE; dihydrolipoyl dehydrogenase: KU54_021495, KU54_022290; pyruvate dehydrogenase E2 component (dihydrolipoyllysine-residue acetyltransferase): KU54_021490, aceF. Alternatively: 2 Reduced ferredoxin + Acetyl-CoA + CO2 + 2 H+ <=> 2 Oxidized ferredoxin + Pyruvate + CoA (R01196, EC 1.2.7.1). Catalysed by pyruvate-ferredoxin/flavodoxin oxidoreductase: KU54_014415. Alternatively: Pyruvate + CoA + Oxidized flavodoxin <=> Acetyl-CoA + CO2 + Reduced flavodoxin (R10866, EC 1.2.8.1). Catalysed by pyruvate-ferredoxin/flavodoxin oxidoreductase: KU54_014415.
4) Enzyme N6-(dihydrolipoyl)lysine => Enzyme N6-(lipoyl)lysine. Enzyme N6-(dihydrolipoyl)lysine + NAD+ <=> Enzyme N6-(lipoyl)lysine + NADH + H+ (R07618, EC 1.8.1.4). Catalysed by dihydrolipoyl dehydrogenase: KU54_021495, KU54_022290.

Ectoine biosynthesis, aspartate => ectoine (module M00033, partly present):
1) L-Aspartate => 4-Phospho-L-aspartate. ATP + L-Aspartate <=> ADP + 4-Phospho-L-aspartate (R00480, EC 2.7.2.4). Catalysed by aspartate kinase: KU54_025355.
2) 4-Phospho-L-aspartate => L-Aspartate 4-semialdehyde. L-Aspartate 4-semialdehyde + Orthophosphate + NADP+ <=> 4-Phospho-L-aspartate + NADPH + H+ (R02291, EC 1.2.1.11). Catalysed by aspartate-semialdehyde dehydrogenase: KU54_001625, KU54_012655.
3) L-Aspartate 4-semialdehyde => L-2,4-Diaminobutanoate. L-Glutamate + L-Aspartate 4-semialdehyde <=> 2-Oxoglutarate + L-2,4-Diaminobutanoate (R06977, EC 2.6.1.76). Catalysed by diaminobutyrate-2-oxoglutarate transaminase: KU54_012465.
4) L-2,4-Diaminobutanoate => N(gamma)-Acetyldiaminobutyrate. Reaction R06978. No gene is listed for this step.
5) N(gamma)-Acetyldiaminobutyrate => Ectoine. Reaction R06979. No gene is listed for this step.

Isoleucine biosynthesis, pyruvate => 2-oxobutanoate (module M00535, partly present):
1) Pyruvate => (R)-2-Methylmalate. Reaction R07399. No gene is listed for this step.
2) (R)-2-Methylmalate => 2-Methylmaleate. (R)-2-Methylmalate <=> 2-Methylmaleate + H2O (R03896, EC 4.2.1.35). Catalysed by 3-isopropylmalate/(R)-2-methylmalate dehydratase large subunit: KU54_022515; 3-isopropylmalate/(R)-2-methylmalate dehydratase small subunit: leuD.
3) 2-Methylmaleate => D-erythro-3-Methylmalate. 2-Methylmaleate + H2O <=> D-erythro-3-Methylmalate (R03898, EC 4.2.1.35). Catalysed by 3-isopropylmalate/(R)-2-methylmalate dehydratase large subunit: KU54_022515; 3-isopropylmalate/(R)-2-methylmalate dehydratase small subunit: leuD.
4) D-erythro-3-Methylmalate => 2-Oxobutanoate. 2-Oxobutanoate + CO2 + NADH + H+ <=> D-erythro-3-Methylmalate + NAD+ (R00994, EC 1.1.1.85). Catalysed by 3-isopropylmalate dehydrogenase: KU54_022510.

Further reactions:
  2-Oxoglutarate <=> L-Glutamate. L-Alanine + 2-Oxoglutarate <=> Pyruvate + L-Glutamate (R00258, EC 2.6.1.2). Catalysed by alanine-synthesizing transaminase: KU54_007665.
  Links 2-Oxoglutarate + L-Phenylalanine and L-Glutamate + Phenylpyruvate. L-Phenylalanine + 2-Oxoglutarate <=> Phenylpyruvate + L-Glutamate (R00694, EC 2.6.1.1). Catalysed by aspartate aminotransferase: KU54_017210.
  Links 2-Oxoglutarate + L-Tyrosine and L-Glutamate + 3-(4-Hydroxyphenyl)pyruvate. L-Tyrosine + 2-Oxoglutarate <=> 3-(4-Hydroxyphenyl)pyruvate + L-Glutamate (R00734, EC 2.6.1.1). Catalysed by aspartate aminotransferase: KU54_017210.
  2-Oxoglutarate => Succinyl-CoA. 2-Oxoglutarate + CoA + NAD+ <=> Succinyl-CoA + CO2 + NADH + H+ (R08549, EC 1.2.1.105). Catalysed by 2-oxoglutarate dehydrogenase E1 component: KU54_018585; dihydrolipoyl dehydrogenase: KU54_021495, KU54_022290; 2-oxoglutarate dehydrogenase E2 component (dihydrolipoamide succinyltransferase): KU54_018580.
  2-Oxoadipate => Glutaryl-CoA. 2-Oxoadipate + CoA + NAD+ <=> Glutaryl-CoA + CO2 + NADH + H+ (R01933, EC 1.2.1.-). Catalysed by dihydrolipoyl dehydrogenase: KU54_021495, KU54_022290; 2-oxoglutarate dehydrogenase E2 component (dihydrolipoamide succinyltransferase): KU54_018580.
  2-Oxoadipate <=> L-2-Aminoadipate. L-2-Aminoadipate + 2-Oxoglutarate <=> 2-Oxoadipate + L-Glutamate (R01939, EC 2.6.1.39). Catalysed by 2-aminoadipate transaminase: KU54_003705.
  (S)-2-Acetolactate => (R)-Acetoin. (S)-2-Acetolactate <=> (R)-Acetoin + CO2 (R02948, EC 4.1.1.5). Catalysed by acetolactate decarboxylase: KU54_011145.
  3-Methyl-2-oxobutanoic acid => 2-Methylpropanoyl-CoA. 3-Methyl-2-oxobutanoic acid + CoA + NAD+ <=> 2-Methylpropanoyl-CoA + CO2 + NADH + H+ (R01210, EC 1.2.1.25). Catalysed by dihydrolipoyl dehydrogenase: KU54_021495, KU54_022290.
  2-Oxobutanoate <=> (S)-2-Aminobutanoate. (S)-2-Aminobutanoate + 2-Oxoglutarate <=> 2-Oxobutanoate + L-Glutamate (R10991, EC 2.6.1.42). Catalysed by branched-chain amino acid aminotransferase: KU54_025795.
  (S)-3-Methyl-2-oxopentanoic acid => (S)-2-Methylbutanoyl-CoA. (S)-3-Methyl-2-oxopentanoic acid + CoA + NAD+ <=> (S)-2-Methylbutanoyl-CoA + CO2 + NADH + H+ (R03171, EC 1.2.1.25). Catalysed by dihydrolipoyl dehydrogenase: KU54_021495, KU54_022290.
  Oxaloacetate <=> L-Aspartate. L-Aspartate + 2-Oxoglutarate <=> Oxaloacetate + L-Glutamate (R00355, EC 2.6.1.1). Catalysed by aspartate aminotransferase: KU54_017210.
  alpha-Isopropylmalate => (2R,3S)-3-Isopropylmalate. (2R,3S)-3-Isopropylmalate <=> alpha-Isopropylmalate (R10170, EC 4.2.1.33). Catalysed by 3-isopropylmalate/(R)-2-methylmalate dehydratase large subunit: KU54_022515; 3-isopropylmalate/(R)-2-methylmalate dehydratase small subunit: leuD.
  (2R,3S)-3-Isopropylmalate => 4-Methyl-2-oxopentanoate. (2R,3S)-3-Isopropylmalate + NAD+ <=> 4-Methyl-2-oxopentanoate + CO2 + NADH + H+ (R10052, EC 1.1.1.85). Catalysed by 3-isopropylmalate dehydrogenase: KU54_022510.
  4-Methyl-2-oxopentanoate <=> L-Leucine. L-Leucine + 2-Oxoglutarate <=> 4-Methyl-2-oxopentanoate + L-Glutamate (R01090, EC 2.6.1.42). Catalysed by branched-chain amino acid aminotransferase: KU54_025795.
  4-Methyl-2-oxopentanoate => 3-Methylbutanoyl-CoA. 4-Methyl-2-oxopentanoate + CoA + NAD+ <=> 3-Methylbutanoyl-CoA + CO2 + NADH + H+ (R01651, EC 1.2.1.25). Catalysed by dihydrolipoyl dehydrogenase: KU54_021495, KU54_022290.
  L-Alanine <=> Pyruvate. L-Alanine + Glyoxylate <=> Pyruvate + Glycine (R00369, EC 2.6.1.-). Catalysed by 2-aminoadipate transaminase: KU54_003705.
  2-(2'-Methylthio)ethylmalic acid <=> 3-(2'-Methylthio)ethylmalic acid (R08620, EC 4.2.1.170). Catalysed by 3-isopropylmalate/(R)-2-methylmalate dehydratase large subunit: KU54_022515.
  Links 2-Oxo-5-methylthiopentanoic acid and Homomethionine. 2-Oxo-5-methylthiopentanoic acid + L-Amino acid <=> Homomethionine + 2-Oxo acid (R08622, EC 2.6.1.-). Catalysed by branched-chain amino acid aminotransferase: KU54_025795.
  2-(3'-Methylthio)propylmalic acid <=> 3-(3'-Methylthio)propylmalic acid (R08624, EC 4.2.1.170). Catalysed by 3-isopropylmalate/(R)-2-methylmalate dehydratase large subunit: KU54_022515.
  Links 2-Oxo-6-methylthiohexanoic acid and Dihomomethionine. 2-Oxo-6-methylthiohexanoic acid + L-Amino acid <=> Dihomomethionine + 2-Oxo acid (R08626, EC 2.6.1.-). Catalysed by branched-chain amino acid aminotransferase: KU54_025795.
  2-(4'-Methylthio)butylmalic acid <=> 3-(4'-Methylthio)butylmalic acid (R08628, EC 4.2.1.170). Catalysed by 3-isopropylmalate/(R)-2-methylmalate dehydratase large subunit: KU54_022515.
  2-(5'-Methylthio)pentylmalic acid <=> 3-(5'-Methylthio)pentylmalic acid (R08634, EC 4.2.1.170). Catalysed by 3-isopropylmalate/(R)-2-methylmalate dehydratase large subunit: KU54_022515.
  2-(6'-Methylthio)hexylmalic acid <=> 3-(6'-Methylthio)hexylmalic acid (R08641, EC 4.2.1.170). Catalysed by 3-isopropylmalate/(R)-2-methylmalate dehydratase large subunit: KU54_022515.
  2-(7'-Methylthio)heptylmalic acid <=> 3-(7'-Methylthio)heptylmalic acid (R08645, EC 4.2.1.170). Catalysed by 3-isopropylmalate/(R)-2-methylmalate dehydratase large subunit: KU54_022515.

Modules complete in this genome:
  Valine/isoleucine biosynthesis, pyruvate => valine / 2-oxobutanoate => isoleucine (M00019)
  Ornithine biosynthesis, glutamate => ornithine (M00028)
  Citrate cycle, first carbon oxidation, oxaloacetate => 2-oxoglutarate (M00010)
  Citrate cycle, second carbon oxidation, 2-oxoglutarate => oxaloacetate (M00011)
  Leucine biosynthesis, 2-oxoisovalerate => 2-oxoisocaproate (M00432)
  Pyruvate oxidation, pyruvate => acetyl-CoA (M00307)
